# Protein export - Alteromonas sp. OM2203
KEGG pathway altz03060
Organism: Alteromonas sp. OM2203 (Prokaryotes > Bacteria > other Gammaproteobacteria > Alteromonas)
Derived from the reference map by orthology, which does not show that the pathway is active here.
Only part of this genome's gene assignments is listed here.
Class: Genetic Information Processing > Folding, sorting and degradation

[Genes]
ffs (ACM0P2_05595): signal recognition particle 4.5S RNA [K01983]
secB (ACM0P2_02060): preprotein translocase subunit SecB [K03071]
secE (ACM0P2_18090): preprotein translocase subunit SecE [K03073]
secF (ACM0P2_13740): preprotein translocase subunit SecF [K03074]
secG (ACM0P2_09410): preprotein translocase subunit SecG [K03075]
secY (ACM0P2_17405): preprotein translocase subunit SecY [K03076]
lepB (ACM0P2_12925): signal peptidase I [K03100; EC 3.4.21.89]
lepB (ACM0P2_13260): signal peptidase I [K03100; EC 3.4.21.89]
lspA (ACM0P2_13395): signal peptidase II [K03101; EC 3.4.23.36]
ffh (ACM0P2_06525): signal recognition particle subunit SRP54 [K03106; EC 3.6.5.4]
ftsY (ACM0P2_17870): fused signal recognition particle receptor [K03110]
tatA (ACM0P2_02160): sec-independent protein translocase protein TatA [K03116]
tatB (ACM0P2_02165): sec-independent protein translocase protein TatB [K03117]
tatC (ACM0P2_02170): sec-independent protein translocase protein TatC [K03118]
yajC (ACM0P2_13750): preprotein translocase subunit YajC [K03210]
yidC (ACM0P2_19965): YidC/Oxa1 family membrane protein insertase [K03217]
secD (ACM0P2_04055): SecD/SecF fusion protein [K12257]
